AGORA2 Salmonella enterica subsp houtenae serovar 16 z4 z32 str RKS3027: Glycolysis/gluconeogenesis
Organism: Salmonella enterica subsp houtenae serovar 16 z4 z32 str RKS3027
36 reactions and 41 genes.

1. 6-phospho-beta-glucosidase (6PHBG), EC 3.2.1.86
   H2O + Salicin 6-phosphate -> 2-(Hydroxymethyl)phenol + D-Glucose 6-phosphate  (cytosol)
   Genes: D088_RS1000000984980 or D088_RS1000000983060 or D088_RS1000000988430

2. alpha-D-Glucose 6-phosphate ketol-isomerase (G6PI), EC 5.3.1.9
   D-Glucose 6-phosphate <-> beta-D-glucose 6-phosphate  (cytosol)
   Genes: D088_RS1000000989910

3. beta-D-Glucose 6-phosphate ketol-isomerase (G6PI3), EC 5.3.1.9
   beta-D-glucose 6-phosphate <-> D-Fructose 6-phosphate  (cytosol)
   Genes: D088_RS1000000989910

4. Phosphofructokinase (PFK), EC 2.7.1.11
   ATP + D-Fructose 6-phosphate -> ADP + D-Fructose 1,6-bisphosphate + H+  (cytosol)
   Genes: 1240348.7.1135_23.peg or 1240348.7.3814_22.peg or 1240348.7.3847_22.peg

5. Fructose-Bisphosphate Aldolase (FBA), EC 4.1.2.13
   D-Fructose 1,6-bisphosphate <-> Dihydroxyacetone phosphate + Glyceraldehyde 3-phosphate  (cytosol)
   Genes: 1240348.7.2083_4.peg or 1240348.7.2904_5.peg

6. Triose-Phosphate Isomerase (TPI), EC 5.3.1.1
   Dihydroxyacetone phosphate <-> Glyceraldehyde 3-phosphate  (cytosol)
   Genes: 1240348.7.3852_45.peg

7. Glyceraldehyde-3-Phosphate Dehydrogenase (GAPD), EC 1.2.1.12, 1.2.1.59
   Glyceraldehyde 3-phosphate + NAD+ + phosphate <-> 3-Phospho-D-glyceroyl phosphate + H+ + NADH  (cytosol)

8. Acylphosphatase (ACYP), EC 3.6.1.7
   3-Phospho-D-glyceroyl phosphate + H2O -> 3-Phospho-D-glycerate + H+ + phosphate  (cytosol)
   Genes: D088_RS1000000976380

9. Phosphoglycerate Kinase (PGK), EC 2.7.2.3
   3-Phospho-D-glycerate + ATP <-> 3-Phospho-D-glyceroyl phosphate + ADP  (cytosol)
   Genes: 1240348.7.2905_30.peg

10. D-Glyceraldehyde-3-phosphate:NADP+ oxidoreductase(phosphorylating) (GAPD_NADP), EC 1.2.1.13, 1.2.1.59
   Glyceraldehyde 3-phosphate + NADP+ + phosphate <-> 3-Phospho-D-glyceroyl phosphate + H+ + NADPH  (cytosol)
   Genes: 1240348.7.4249_12.peg

11. Phosphoglycerate Mutase (PGM), EC 5.4.2.1, 5.4.2.11, 5.4.2.12
   D-Glycerate 2-phosphate <-> 3-Phospho-D-glycerate  (cytosol)
   Genes: 1240348.7.27_33.peg or 1240348.7.701_33.peg

12. Fructose-Bisphosphatase (FBP), EC 3.1.3.11
   D-Fructose 1,6-bisphosphate + H2O -> D-Fructose 6-phosphate + phosphate  (cytosol)
   Genes: 1240348.7.3857_10.peg or 1240348.7.4159_8.peg

13. Glucose-6-Phosphate Isomerase (PGI), EC 5.3.1.9
   D-Glucose 6-phosphate <-> D-Fructose 6-phosphate  (cytosol)
   Genes: 1240348.7.3950_27.peg

14. Phosphoglucomutase (PGMT), EC 5.4.2.2, 5.4.2.5, 5.4.2.8
   D-Glucose 1-phosphate <-> D-Glucose 6-phosphate  (cytosol)

15. Salicin 6 phosphate glucohydrolase (6PHBG2), EC 3.2.1.86
   H2O + Salicin 6-phosphate -> 2-(Hydroxymethyl)phenol + beta-D-glucose 6-phosphate  (cytosol)
   Genes: D088_RS1000000984980 or D088_RS1000000983060 or D088_RS1000000988430

16. Arbutin 6-phosphate glucohydrolase (AB6PGH), EC 3.2.1.86
   Arbutin 6-phosphate + H2O -> D-Glucose 6-phosphate + Hydroquinone  (cytosol)
   Genes: D088_RS1000000988430 or D088_RS1000000983060 or D088_RS1000000984980

17. Arbutin 6-phosphate glucohydrolase (AB6PGH2), EC 3.2.1.86
   Arbutin 6-phosphate + H2O -> beta-D-glucose 6-phosphate + Hydroquinone  (cytosol)
   Genes: D088_RS1000000984980 or D088_RS1000000983060 or D088_RS1000000988430

18. alcohol dehydrogenase (ethanol) (ALCD2x), EC 1.1.1.1, 1.1.1.71
   Ethanol + NAD+ <-> Acetaldehyde + H+ + NADH  (cytosol)
   Genes: D088_RS1000000991075 or D088_RS1000000978750 or D088_RS1000000987845 or D088_RS1000000979525

19. Aldehyde Dehydrogenase (Acetaldehyde, NAD) (ALDD2x), EC 1.2.1.3, 1.2.1.5
   Acetaldehyde + H2O + NAD+ -> Acetate + 2 H+ + NADH  (cytosol)
   Genes: D088_RS1000000985500

20. Acetyl Coenzyme A Synthetase (ACS), EC 6.2.1.1
   Acetate + ATP + CoA -> Acetyl-CoA + AMP + Diphosphate  (cytosol)
   Genes: D088_RS1000000990325

21. pyruvate dehydrogenase (dihydrolipoamide) reversible (PDHbr), EC 2.3.1.12
   S-Acetyldihydrolipoamide + CoA <-> Acetyl-CoA + dihydrolipoamide  (cytosol)
   Genes: D088_RS1000000973055

22. pyruvate dehydrogenase (dihydrolipoamide dehydrogenase) (PDHc), EC 1.8.1.4
   dihydrolipoamide + NAD+ -> H+ + lipoamide + NADH  (cytosol)
   Genes: D088_RS1000000973060 or D088_RS1000000973060 or D088_RS1000000974875

23. Thiamin diphosphate carboxylase (THMPPC)
   Acetaldehyde + Thiamine diphosphate <-> Hydroxy ethyl Thiamin diphosphate  (cytosol)
   Genes: D088_RS1000000981970

24. 6-phospho-beta-glucosidase (BGLA1), EC 3.2.1.86
   6-Phospho-beta-D-glucosyl-(1,4)-D-glucose + H2O -> D-Glucose 6-phosphate + D-glucose  (cytosol)
   Genes: D088_RS1000000984980 or D088_RS1000000983060 or D088_RS1000000988430

25. aldose 1-epimerase (glucose), reversible (GALM1r), EC 5.1.3.3
   beta D-glucose <-> D-glucose  (cytosol)
   Genes: D088_RS1000000975325

26. Hexokinase (D-Glucose:ATP) (HEX1), EC 2.7.1.1, 2.7.1.2
   ATP + D-glucose -> ADP + D-Glucose 6-phosphate + H+  (cytosol)
   Genes: D088_RS1000000989290 or D088_RS1000000981980

27. Enolase (ENO), EC 4.2.1.11
   D-Glycerate 2-phosphate <-> H2O + Phosphoenolpyruvate  (cytosol)
   Genes: 1240348.7.2792_3.peg

28. Pyruvate Kinase (PYK), EC 2.7.1.40
   ADP + H+ + Phosphoenolpyruvate -> ATP + Pyruvate  (cytosol)
   Genes: 1240348.7.1332_36.peg or 1240348.7.1893_36.peg

29. L-Lactate Dehydrogenase (LDH_L), EC 1.1.1.27
   L-lactate + NAD+ <-> H+ + NADH + Pyruvate  (cytosol)
   Genes: D088_RS1000000987790

30. phosphoenolpyruvate synthase (PPS), EC 2.7.9.2
   ATP + H2O + Pyruvate -> AMP + 2 H+ + Phosphoenolpyruvate + phosphate  (cytosol)
   Genes: D088_RS1000000977700

31. fructose-1-phosphate kinase (FRUK), EC 2.7.1.56
   ATP + D-Fructose 1-phosphate -> ADP + D-Fructose 1,6-bisphosphate + H+  (cytosol)
   Genes: D088_RS1000000981715 and unknown gene

32. Glucose-1-phosphatase, irreversible (G1PPi)
   D-Glucose 1-phosphate + H2O -> D-glucose + phosphate  (cytosol)
   Genes: D088_RS1000000976560

33. glucose-1-phosphate adenylyltransferase (GLGC), EC 2.7.7.27
   ATP + D-Glucose 1-phosphate + H+ -> ADP alpha-D-glucoside(2-) + Diphosphate  (cytosol)
   Genes: unknown gene and D088_RS1000000987285

34. ATPD-glucose 6-phosphotransferase (HEXb), EC 2.7.1.1
   ATP + beta D-glucose -> ADP + beta-D-glucose 6-phosphate + H+  (cytosol)
   Genes: D088_RS1000000981980 or D088_RS1000000989290

35. Phosphofructokinase (PFK_2), EC 2.7.1.11
   ATP + D-Tagatose 6-phosphate -> ADP + H+ + D-Tagatose 1,6-biphosphate  (cytosol)
   Genes: (unknown gene and D088_RS1000000981715) or (D088_RS1000000989260 or D088_RS1000000989415)

36. D-Glyceraldehyde:NAD+ Oxidoreductase Ec:1.2.1.3 (r0392)
   D-Glyceraldehyde + H2O + NAD+ <-> D-glycerate + 2 H+ + NADH  (cytosol)
   Genes: D088_RS1000000985500

Genes: D088_RS1000000984980, D088_RS1000000983060, D088_RS1000000988430, D088_RS1000000990325, D088_RS1000000976380, D088_RS1000000991075, D088_RS1000000978750, D088_RS1000000987845, D088_RS1000000979525, D088_RS1000000985500, 1240348.7.2792_3.peg, 1240348.7.2083_4.peg, 1240348.7.2904_5.peg, 1240348.7.3857_10.peg, 1240348.7.4159_8.peg, D088_RS1000000981715, D088_RS1000000976560, D088_RS1000000989910, D088_RS1000000975325, 1240348.7.4249_12.peg, D088_RS1000000987285, D088_RS1000000989290, D088_RS1000000981980, D088_RS1000000987790, D088_RS1000000973055, D088_RS1000000973060, D088_RS1000000974875, 1240348.7.1135_23.peg, 1240348.7.3814_22.peg, 1240348.7.3847_22.peg, D088_RS1000000989260, D088_RS1000000989415, 1240348.7.3950_27.peg, 1240348.7.2905_30.peg, 1240348.7.27_33.peg, 1240348.7.701_33.peg, D088_RS1000000977700, 1240348.7.1332_36.peg, 1240348.7.1893_36.peg, D088_RS1000000981970, 1240348.7.3852_45.peg